997_or_mb1_mdr_rdr_dp_mb2_lib_bz_fix (JorgeAEP/JorgeEspejel_MasterThesis): Amino Acid Metabolism
Organism: an organism or community that the file does not name
17 reactions and 7 genes.
The model file names no subsystems; reactions are grouped by the subsystem or pathway that their identifiers have in BiGG, VMH, KEGG or MetaCyc, so a group may be only a fragment of its pathway.

reaction | equation | compartment | EC | gene rule | PMID
Acetolactate synthase | (S)-2-Acetolactate + Thiamine diphosphate <=> Pyruvate + Hydroxy ethyl Thiamin diphosphate | cytosol | 2.2.1.6 | - | -
O3-Acetyl-L-serine acetate-lyase (adding hydrogen sulfide) | O-Acetyl-L-serine + Reduced thioredoxin + Thiosulfate => Acetate + L-Cysteine + Sulfite + Oxidized thioredoxin + H+ | cytosol | - | HOBPFJ_02301 | -
Aminopeptidase | Gly asn L + H2O <=> L-Asparagine + Glycine | cytosol | - | HOBPFJ_03552 | -
Aminopeptidase | Gly asp L + H2O <=> L-Aspartate + Glycine | cytosol | - | HOBPFJ_03552 | -
Aminopeptidase | Ala L asp L + H2O <=> L-Alanine + L-Aspartate | cytosol | - | HOBPFJ_03552 | -
Aminopeptidase | H+ + H2O + Met L ala L C8H16N2O3S <=> L-Alanine + L-Methionine | cytosol | - | HOBPFJ_03552 | -
Aminopeptidase | Ala L glu L + H2O <=> L-Alanine + L-Glutamate | cytosol | - | HOBPFJ_03552 | -
Aminopeptidase | Gly glu L + H2O <=> L-Glutamate + Glycine | cytosol | - | HOBPFJ_03552 | -
Ornithine transacetylase | N2-Acetyl-L-ornithine + L-Glutamate <=> N-Acetyl-L-glutamate + Ornithine | cytosol | 2.3.1.35 | - | -
Ornithine cyclodeaminase | Ornithine => Ammonium + L-Proline | cytosol | - | HOBPFJ_01080 | -
Aminopeptidase | H2O + Gly pro L C7H12N2O3 => Glycine + H+ + L-Proline | cytosol | - | HOBPFJ_03552 | -
Carboxyspermidine dehydrogenase | L-Aspartate 4-semialdehyde + H+ + NADPH + Putrescine => Carboxyspermidine + H2O + NADP+ | cytosol | 1.5.1.43 | HOBPFJ_00563 | -
Carboxynorspermidine decarboxylase | Carboxyspermidine + H+ => CO2 + Spermidine | cytosol | 4.1.1.96 | HOBPFJ_00564 | -
PUTA3 | L-Glutamate 5-semialdehyde + H2O + NAD+ => L-Glutamate + 2 H+ + NADH | cytosol | 1.2.1.88, 1.5.1.12 | HOBPFJ_04254 | -
Phosphoserine:homoserine phosphotransferase | L-Homoserine + O-Phospho-L-serine => O-Phospho-L-homoserine + L-Serine | cytosol | - | HOBPFJ_04060 | -
Phospho-threonine phosphatase | H2O + L-Threonine O-3-phosphate <=> Phosphate + L-Threonine | cytosol | - | - | -
Threonine phosphotransferase | O-Phospho-L-serine + L-Threonine => L-Serine + L-Threonine O-3-phosphate | cytosol | - | HOBPFJ_04060 | -

Genes: HOBPFJ_02301, HOBPFJ_03552, HOBPFJ_00564, HOBPFJ_00563, HOBPFJ_01080, HOBPFJ_04254, HOBPFJ_04060